Pathway: Metabolic pathways - Bombus pyrosoma (part 4 of 9)
KEGG pathway bpyo01100
Organism: Bombus pyrosoma (Eukaryotes > Animals > Insects > Hymenoptera)
Projected from a reference pathway through KEGG orthologs, so not all of it need apply to this organism.

Lysine degradation, lysine => saccharopine => acetoacetyl-CoA (module M00032, partly present):
Step 3: L-2-Aminoadipate 6-semialdehyde <=> L-2-Aminoadipate. L-2-Aminoadipate 6-semialdehyde + NAD+ + H2O <=> L-2-Aminoadipate + NADH + H+ (R03102, EC 1.2.1.31). Catalysed by aldehyde dehydrogenase family 7 member A1: Aldh7A1 (122570890). Alternatively: L-2-Aminoadipate 6-semialdehyde + NADP+ + H2O <=> L-2-Aminoadipate + NADPH + H+ (R03103, EC 1.2.1.31). Catalysed by aldehyde dehydrogenase family 7 member A1: Aldh7A1.
Step 4: L-2-Aminoadipate <=> 2-Oxoadipate. L-2-Aminoadipate + 2-Oxoglutarate <=> 2-Oxoadipate + L-Glutamate (R01939, EC 2.6.1.39). Catalysed by kynurenine/2-aminoadipate aminotransferase: 122565849, 122567376.
Step 5: 2-Oxoadipate + Enzyme N6-(lipoyl)lysine => [Dihydrolipoyllysine-residue succinyltransferase] S-glutaryldihydrolipoyllysine. 2-Oxoadipate + Enzyme N6-(lipoyl)lysine <=> [Dihydrolipoyllysine-residue succinyltransferase] S-glutaryldihydrolipoyllysine + CO2 (R01940, EC 1.2.4.-). Catalysed by 2-oxoadipate dehydrogenase E1 component: 122572120. Alternatively: 2-Oxoadipate + Thiamin diphosphate <=> 4-Carboxy-1-hydroxybutyryl-ThPP + CO2 (R13166, EC 1.2.4.-). Catalysed by 2-oxoadipate dehydrogenase E1 component: 122572120. Then: 4-Carboxy-1-hydroxybutyryl-ThPP + Enzyme N6-(lipoyl)lysine <=> [Dihydrolipoyllysine-residue succinyltransferase] S-glutaryldihydrolipoyllysine + Thiamin diphosphate (R13167, EC 1.2.4.-). Catalysed by 2-oxoadipate dehydrogenase E1 component: 122572120.
Step 6: [Dihydrolipoyllysine-residue succinyltransferase] S-glutaryldihydrolipoyllysine => Glutaryl-CoA. Glutaryl-CoA + Enzyme N6-(dihydrolipoyl)lysine <=> CoA + [Dihydrolipoyllysine-residue succinyltransferase] S-glutaryldihydrolipoyllysine (R02571, EC 2.3.1.61). Catalysed by 2-oxoglutarate dehydrogenase E2 component (dihydrolipoamide succinyltransferase): 122567576.
  Alternative to steps 5-6: 2-Oxoadipate <=> Glutaryl-CoA. 2-Oxoadipate + CoA + NAD+ <=> Glutaryl-CoA + CO2 + NADH + H+ (R01933, EC 1.2.1.-). Catalysed by dihydrolipoyl dehydrogenase: 122573854; 2-oxoglutarate dehydrogenase E2 component (dihydrolipoamide succinyltransferase): 122567576; 2-oxoadipate dehydrogenase E1 component: 122572120.
Step 7: New starting compound: Enzyme N6-(dihydrolipoyl)lysine <=> Enzyme N6-(lipoyl)lysine. Reaction R07618 (122573854), as in step 6 of module M00009.
Step 8: From the product of step 6: Glutaryl-CoA <=> Crotonoyl-CoA. Glutaryl-CoA + Electron-transferring flavoprotein <=> Crotonoyl-CoA + Reduced electron-transferring flavoprotein + CO2 (R02488, EC 1.3.8.6). Catalysed by glutaryl-CoA dehydrogenase: 122572450.
Step 9: Crotonoyl-CoA <=> (S)-3-Hydroxybutanoyl-CoA. Reaction R03026 (Echs1, Mtpalpha), as in step 26 of module M00087.
Step 10: (S)-3-Hydroxybutanoyl-CoA <=> Acetoacetyl-CoA. Reaction R01975. No gene is listed for this step.

GPI-anchor biosynthesis, core oligosaccharide (module M00065, partly present):
Step 1: 1-Phosphatidyl-D-myo-inositol <=> (GlcNAc)1 (Ino-P)1. UDP-N-acetyl-D-glucosamine + 1-Phosphatidyl-D-myo-inositol <=> UDP + G00143 (R05916, EC 2.4.1.198). Catalysed by phosphatidylinositol N-acetylglucosaminyltransferase subunit A: PIG-A (122576390); phosphatidylinositol N-acetylglucosaminyltransferase subunit C: PIG-C (122572494); phosphatidylinositol N-acetylglucosaminyltransferase subunit Q: PIG-Q (122575079); phosphatidylinositol N-acetylglucosaminyltransferase subunit P: PIG-P (122573642); dolichol phosphate-mannose biosynthesis regulatory protein: Dpm2 (122570515).
Step 2: (GlcNAc)1 (Ino-P)1 <=> (GlcN)1 (Ino-P)1. G00143 + H2O <=> G00144 + Acetate (R05917, EC 3.5.1.89). Catalysed by N-acetylglucosaminylphosphatidylinositol deacetylase: PIG-L (122572832).
Step 3: (GlcN)1 (Ino-P)1 <=> (GlcN)1 (Ino(acyl)-P)1. G00144 + Palmitoyl-CoA <=> G00145 + CoA (R05918, EC 2.3.-.-). Catalysed by glucosaminylphosphatidylinositol acyltransferase: PIG-Wa (122574320).
Step 4: (GlcN)1 (Ino(acyl)-P)1 <=> (GlcN)1 (Ino(acyl)-P)1 (Man)1. Dolichyl phosphate D-mannose + G00145 <=> Dolichyl phosphate + G00146 (R05919, EC 2.4.1.-). Catalysed by GPI mannosyltransferase 1 subunit M: PIG-M (122574443); GPI mannosyltransferase 1 subunit X: 122570470.
Step 5: (GlcN)1 (Ino(acyl)-P)1 (Man)1 <=> (GlcN)1 (Ino(acyl)-P)1 (Man)2. G00146 + Dolichyl phosphate D-mannose <=> G13128 + Dolichyl phosphate (R12350, EC 2.4.1.-). Catalysed by GPI mannosyltransferase 2: 122568096.
Step 6: (GlcN)1 (Ino(acyl)-P)1 (Man)2 <=> (GlcN)1 (Ino(acyl)-P)1 (Man)2 (EtN)1 (P)1. G13128 + Phosphatidylethanolamine <=> G00148 + 1,2-Diacyl-sn-glycerol (R12351, EC 2.7.-.-). Catalysed by GPI ethanolamine phosphate transferase 1: 122567570.
Step 7: (GlcN)1 (Ino(acyl)-P)1 (Man)2 (EtN)1 (P)1 <=> (GlcN)1 (Ino(acyl)-P)1 (Man)3 (EtN)1 (P)1. Dolichyl phosphate D-mannose + G00148 <=> Dolichyl phosphate + G00149 (R05922, EC 2.4.1.-). Catalysed by GPI mannosyltransferase 3: PIG-B (122567150).
Step 8: (GlcN)1 (Ino(acyl)-P)1 (Man)3 (EtN)1 (P)1 <=> (GlcN)1 (Ino(acyl)-P)1 (Man)3 (EtN)2 (P)2. Phosphatidylethanolamine + G00149 <=> 1,2-Diacyl-sn-glycerol + G13044 (R08107, EC 2.7.-.-). Catalysed by GPI ethanolamine phosphate transferase 2/3 subunit F: PIG-F (122566532); GPI ethanolamine phosphate transferase 3 subunit O: PIG-O (122568863).
Step 9: (GlcN)1 (Ino(acyl)-P)1 (Man)3 (EtN)2 (P)2 <=> (GlcN)1 (Ino(acyl)-P)1 (Man)3 (EtN)3 (P)3. Phosphatidylethanolamine + G13044 <=> 1,2-Diacyl-sn-glycerol + G13152 (R12702, EC 2.7.-.-). Catalysed by GPI ethanolamine phosphate transferase 2/3 subunit F: PIG-F; ethanolamine phosphate transferase 2 subunit G: PIG-G (122575024).

Photorespiration (module M00532, partly present):
Step 1: D-Ribulose 1,5-bisphosphate <=> 2-Phosphoglycolate + 3-Phospho-D-glycerate. Reaction R03140. No gene is listed for this step.
Step 2: 2-Phosphoglycolate <=> Glycolate. 2-Phosphoglycolate + H2O <=> Glycolate + Orthophosphate (R01334, EC 3.1.3.18). Catalysed by phosphoglycolate phosphatase: 122568374.
Step 3: Glycolate + Oxygen <=> Glyoxylate + Hydrogen peroxide (R00475, EC 1.1.3.15). Catalysed by (S)-2-hydroxy-acid oxidase: Hao (122567604).
Step 4: Hydrogen peroxide => Oxygen. 2 Hydrogen peroxide <=> Oxygen + 2 H2O (R00009, EC 1.11.1.6). Catalysed by catalase: Cat (122568667).
Step 5: From the product of step 3: Glyoxylate + L-Glutamate <=> 2-Oxoglutarate + Glycine. Glycine + 2-Oxoglutarate <=> Glyoxylate + L-Glutamate (R00372, EC 2.6.1.44). Catalysed by alanine-glyoxylate transaminase / (R)-3-amino-2-methylpropionate-pyruvate transaminase: 122572915; alanine-glyoxylate transaminase / serine-glyoxylate transaminase / serine-pyruvate transaminase: Agxt (122569429).
  Alternative to step 5: Glyoxylate <=> Glycine. L-Alanine + Glyoxylate <=> Pyruvate + Glycine (R00369, EC 2.6.1.44). Catalysed by alanine-glyoxylate transaminase / (R)-3-amino-2-methylpropionate-pyruvate transaminase: 122572915; alanine-glyoxylate transaminase / serine-glyoxylate transaminase / serine-pyruvate transaminase: Agxt.
Step 6: Glycine <=> L-Serine. Reaction R00945 (Shmt), as in step 1 of module M00141.
Step 7: L-Serine + Glyoxylate <=> Hydroxypyruvate + Glycine (R00588, EC 2.6.1.45). Catalysed by alanine-glyoxylate transaminase / serine-glyoxylate transaminase / serine-pyruvate transaminase: Agxt.
Step 8: Hydroxypyruvate <=> D-Glycerate. D-Glycerate + NAD+ <=> Hydroxypyruvate + NADH + H+ (R01388, EC 1.1.1.81). Catalysed by glyoxylate/hydroxypyruvate reductase: 122573201, 122573910. Alternatively: D-Glycerate + NADP+ <=> Hydroxypyruvate + NADPH + H+ (R01392, EC 1.1.1.79, 1.1.1.81). Catalysed by glyoxylate/hydroxypyruvate reductase: 122573201, 122573910.
Step 9: D-Glycerate <=> 3-Phospho-D-glycerate. Reaction R01514. No gene is listed for this step.
Step 10: From the product of step 7: Glycine <=> Ammonia. Reaction R01221 (122576243, 122573854, 122575224, ppl), as in step 4 of module M00621.

Tetrahydrofolate biosynthesis, GTP => THF (module M00126, partly present):
Step 1: GTP <=> Formamidopyrimidine nucleoside triphosphate. Reaction R00428 (Pu), as in step 1 of module M00842.
Step 2: Formamidopyrimidine nucleoside triphosphate <=> 2,5-Diaminopyrimidine nucleoside triphosphate. Reaction R05046 (Pu), as in step 2 of module M00842.
Step 3: 2,5-Diaminopyrimidine nucleoside triphosphate <=> 2,5-Diamino-6-(5'-triphosphoryl-3',4'-trihydroxy-2'-oxopentyl)-amino-4-oxopyrimidine. Reaction R05048 (Pu), as in step 3 of module M00842.
Step 4: 2,5-Diamino-6-(5'-triphosphoryl-3',4'-trihydroxy-2'-oxopentyl)-amino-4-oxopyrimidine <=> 7,8-Dihydroneopterin 3'-triphosphate. Reaction R04639 (Pu), as in step 4 of module M00842.
Step 5: 7,8-Dihydroneopterin 3'-triphosphate <=> Dihydroneopterin phosphate. Reaction R04638. No gene is listed for this step.
Step 6: Dihydroneopterin phosphate <=> 7,8-Dihydroneopterin. Reaction R04621. No gene is listed for this step.
  Alternative to steps 5-6: 7,8-Dihydroneopterin 3'-triphosphate <=> 7,8-Dihydroneopterin. 7,8-Dihydroneopterin 3'-triphosphate + 3 H2O <=> 7,8-Dihydroneopterin + 3 Orthophosphate (R04620, EC 3.1.3.1). Catalysed by alkaline phosphatase: 122573403, 122574786, 122575256.
Step 7: 7,8-Dihydroneopterin <=> 6-(Hydroxymethyl)-7,8-dihydropterin. Reaction R03504. No gene is listed for this step.
Step 8: 6-(Hydroxymethyl)-7,8-dihydropterin <=> 6-Hydroxymethyl-7,8-dihydropterin diphosphate. Reaction R03503. No gene is listed for this step.
Step 9: From the product of step 7: 6-(Hydroxymethyl)-7,8-dihydropterin <=> Dihydropteroate. Reaction R03066. No gene is listed for this step.
Step 10: From the product of step 8: 6-Hydroxymethyl-7,8-dihydropterin diphosphate <=> Dihydropteroate. Reaction R03067. No gene is listed for this step.
Step 11: Dihydropteroate <=> Dihydrofolate. ATP + Dihydropteroate + L-Glutamate <=> ADP + Orthophosphate + Dihydrofolate (R02237, EC 6.3.2.17). Catalysed by folylpolyglutamate synthase: Fpgs1 (122565595).
Step 12: Dihydrofolate <=> Tetrahydrofolate. Tetrahydrofolate + NAD+ <=> Dihydrofolate + NADH + H+ (R00936, EC 1.5.1.3). Catalysed by dihydrofolate reductase: Dhfr (122574121). Alternatively: Tetrahydrofolate + NADP+ <=> Dihydrofolate + NADPH + H+ (R00939, EC 1.5.1.3). Catalysed by dihydrofolate reductase: Dhfr.

Methionine salvage pathway (module M00034, partly present):
Step 1: L-Methionine <=> S-Adenosyl-L-methionine. Reaction R00177 (Sam-S), as in step 1 of module M00035.
Step 2: S-Adenosyl-L-methionine <=> S-Adenosylmethioninamine. S-Adenosyl-L-methionine + H+ <=> S-Adenosylmethioninamine + CO2 (R00178, EC 4.1.1.50). Catalysed by S-adenosylmethionine decarboxylase: SamDC (122571760).
Step 3: S-Adenosylmethioninamine <=> 5'-Methylthioadenosine. S-Adenosylmethioninamine + Putrescine <=> 5'-Methylthioadenosine + Spermidine (R01920, EC 2.5.1.16). Catalysed by spermidine synthase: SpdS (122574448).
Step 4: 5'-Methylthioadenosine <=> 5-Methylthio-D-ribose. Reaction R01401. No gene is listed for this step.
Step 5: 5-Methylthio-D-ribose <=> S-Methyl-5-thio-D-ribose 1-phosphate. Reaction R04143. No gene is listed for this step.
  Alternative to steps 4-5: 5'-Methylthioadenosine <=> S-Methyl-5-thio-D-ribose 1-phosphate. 5'-Methylthioadenosine + Orthophosphate <=> Adenine + S-Methyl-5-thio-D-ribose 1-phosphate (R01402, EC 2.4.2.28). Catalysed by 5'-methylthioadenosine phosphorylase: 122567304.
Step 6: S-Methyl-5-thio-D-ribose 1-phosphate <=> S-Methyl-5-thio-D-ribulose 1-phosphate (R04420, EC 5.3.1.23). Catalysed by methylthioribose-1-phosphate isomerase: 122571241.
Step 7: S-Methyl-5-thio-D-ribulose 1-phosphate <=> 2,3-Diketo-5-methylthiopentyl-1-phosphate. S-Methyl-5-thio-D-ribulose 1-phosphate <=> 2,3-Diketo-5-methylthiopentyl-1-phosphate + H2O (R07392, EC 4.2.1.109). Catalysed by methylthioribulose-1-phosphate dehydratase: 122571420.
Step 8: 2,3-Diketo-5-methylthiopentyl-1-phosphate <=> 2-Hydroxy-3-keto-5-methylthiopentenyl-1-phosphate. Reaction R07393. No gene is listed for this step.
Step 9: 2-Hydroxy-3-keto-5-methylthiopentenyl-1-phosphate <=> 1,2-Dihydroxy-5-(methylthio)pent-1-en-3-one. Reaction R07394. No gene is listed for this step.
Step 10: 1,2-Dihydroxy-5-(methylthio)pent-1-en-3-one <=> 4-Methylthio-2-oxobutanoic acid. 1,2-Dihydroxy-5-(methylthio)pent-1-en-3-one + Oxygen <=> 4-Methylthio-2-oxobutanoic acid + Formate (R07364, EC 1.13.11.54). Catalysed by 1,2-dihydroxy-3-keto-5-methylthiopentene dioxygenase: Adi1 (122575799).
Step 11: 4-Methylthio-2-oxobutanoic acid <=> L-Methionine. 4-Methylthio-2-oxobutanoic acid + L-Glutamate <=> L-Methionine + 2-Oxoglutarate (R07396, EC 2.6.1.5). Catalysed by tyrosine aminotransferase: Tat.

Heme biosynthesis, plants and bacteria, glutamate => heme (module M00121, partly present):
Step 1: L-Glutamate <=> L-Glutamyl-tRNA(Glu). tRNA(Glu) + L-Glutamate + ATP <=> L-Glutamyl-tRNA(Glu) + Diphosphate + AMP (R05578, EC 6.1.1.17). Catalysed by glutamyl-tRNA synthetase: GluRS-m (122571757); bifunctional glutamyl/prolyl-tRNA synthetase: GluProRS (122577246).
Step 2: L-Glutamyl-tRNA(Glu) <=> (S)-4-Amino-5-oxopentanoate. Reaction R04109. No gene is listed for this step.
Step 3: (S)-4-Amino-5-oxopentanoate <=> 5-Aminolevulinate. Reaction R02272. No gene is listed for this step.
Step 4: 5-Aminolevulinate <=> Porphobilinogen. Reaction R00036. No gene is listed for this step.
Step 5: Porphobilinogen <=> Hydroxymethylbilane. 4 Porphobilinogen + H2O <=> Hydroxymethylbilane + 4 Ammonia (R00084, EC 2.5.1.61). Catalysed by hydroxymethylbilane synthase: l(3)02640 (122572553).
Step 6: Hydroxymethylbilane <=> Uroporphyrinogen III. Hydroxymethylbilane <=> Uroporphyrinogen III + H2O (R03165, EC 4.2.1.75). Catalysed by uroporphyrinogen-III synthase: Uros1 (122568023).
Step 7: Uroporphyrinogen III <=> Coproporphyrinogen III. Uroporphyrinogen III <=> Coproporphyrinogen III + 4 CO2 (R03197, EC 4.1.1.37). Catalysed by uroporphyrinogen decarboxylase: Urod (122567687).
Step 8: Coproporphyrinogen III <=> Protoporphyrinogen IX. Coproporphyrinogen III + Oxygen <=> Protoporphyrinogen IX + 2 CO2 + 2 H2O (R03220, EC 1.3.3.3). Catalysed by coproporphyrinogen III oxidase: Coprox (122575678).
Step 9: Protoporphyrinogen IX <=> Protoporphyrin. Protoporphyrinogen IX + 3 Oxygen <=> Protoporphyrin + 3 Hydrogen peroxide (R03222, EC 1.3.3.4). Catalysed by protoporphyrinogen/coproporphyrinogen III oxidase: Ppox (122572533).
Step 10: Protoporphyrin <=> Heme. Protoporphyrin + Fe2+ <=> Heme + 2 H+ (R00310, EC 4.98.1.1). Catalysed by protoporphyrin/coproporphyrin ferrochelatase: FeCH (122568257).

Heparan sulfate degradation (module M00078, partly present):
Step 1: Heparan sulfate <=> (GlcA)2 (GlcN)1 (GlcNAc)1 (LIdoA)1 (S)4. Heparan sulfate + H2O <=> Heparan sulfate + G13034 (R07811, EC 3.2.1.166). Catalysed by heparanase: 122575821.
Step 2: (GlcA)2 (GlcN)1 (GlcNAc)1 (LIdoA)1 (S)4 <=> (GlcA)2 (GlcN)1 (GlcNAc)1 (LIdoA)1 (S)3. G13034 + H2O <=> G13035 + Sulfate (R07812, EC 3.1.6.13). Catalysed by iduronate 2-sulfatase: Ids (122575014).
Step 3: (GlcA)2 (GlcN)1 (GlcNAc)1 (LIdoA)1 (S)3 <=> (GlcA)2 (GlcN)1 (GlcNAc)1 (S)3. Reaction R07813. No gene is listed for this step.
Step 4: (GlcA)2 (GlcN)1 (GlcNAc)1 (S)3 <=> (GlcA)2 (GlcN)1 (GlcNAc)1 (S)2. G13036 + H2O <=> G13037 + Sulfate (R07814, EC 3.10.1.1). Catalysed by N-sulfoglucosamine sulfohydrolase: Sgsh (122572551).
Step 5: (GlcA)2 (GlcN)1 (GlcNAc)1 (S)2 <=> (GlcA)2 (GlcNAc)2 (S)2. Acetyl-CoA + G13037 <=> CoA + G13038 (R07815, EC 2.3.1.78). Catalysed by heparan-alpha-glucosaminide N-acetyltransferase: 122577232, 122577287.
Step 6: (GlcA)2 (GlcNAc)2 (S)2 <=> (GlcA)2 (GlcNAc)1 (S)2. G13038 + H2O <=> G13039 + N-Acetyl-D-glucosamine (R07816, EC 3.2.1.50). Catalysed by alpha-N-acetylglucosaminidase: Naglu (122570058).
Step 7: (GlcA)2 (GlcNAc)1 (S)2 <=> (GlcA)2 (GlcNAc)1 (S)1. Reaction R07817. No gene is listed for this step.
Step 8: (GlcA)2 (GlcNAc)1 (S)1 <=> (GlcA)1 (GlcNAc)1 (S)1. G13040 + H2O <=> G09660 + D-Glucuronate (R07818, EC 3.2.1.31). Catalysed by beta-glucuronidase: 122570959.
Step 9: (GlcA)1 (GlcNAc)1 (S)1 <=> (GlcA)1 (GlcNAc)1. G09660 + H2O <=> G02632 + Sulfate (R07819, EC 3.1.6.14). Catalysed by N-acetylglucosamine-6-sulfatase: 122568461.

De novo pyrimidine biosynthesis, glutamine (+ PRPP) => UMP (module M00051, partly present):
Step 1: L-Glutamine <=> Carbamoyl phosphate. 2 ATP + L-Glutamine + HCO3- + H2O <=> 2 ADP + Orthophosphate + L-Glutamate + Carbamoyl phosphate (R00575, EC 6.3.5.5). Catalysed by carbamoyl-phosphate synthase / aspartate carbamoyltransferase / dihydroorotase: rudimentary (122574071).
Step 2: Carbamoyl phosphate <=> N-Carbamoyl-L-aspartate. Carbamoyl phosphate + L-Aspartate <=> Orthophosphate + N-Carbamoyl-L-aspartate (R01397, EC 2.1.3.2). Catalysed by carbamoyl-phosphate synthase / aspartate carbamoyltransferase / dihydroorotase: rudimentary.
Step 3: N-Carbamoyl-L-aspartate <=> (S)-Dihydroorotate. (S)-Dihydroorotate + H2O <=> N-Carbamoyl-L-aspartate (R01993, EC 3.5.2.3). Catalysed by carbamoyl-phosphate synthase / aspartate carbamoyltransferase / dihydroorotase: rudimentary.
Step 4: (S)-Dihydroorotate <=> Orotate. (S)-Dihydroorotate + Quinone <=> Orotate + Hydroquinone (R01868, EC 1.3.5.2). Catalysed by dihydroorotate dehydrogenase: Dhod (122575733).
Step 5: Orotate + 5-Phospho-alpha-D-ribose 1-diphosphate <=> Orotidine 5'-phosphate. Orotidine 5'-phosphate + Diphosphate <=> Orotate + 5-Phospho-alpha-D-ribose 1-diphosphate (R01870, EC 2.4.2.10). Catalysed by uridine monophosphate synthetase: r-l (122575260).
Step 6: Orotidine 5'-phosphate <=> UMP. Orotidine 5'-phosphate <=> UMP + CO2 (R00965, EC 4.1.1.23). Catalysed by uridine monophosphate synthetase: r-l.

beta-Oxidation, peroxisome, tri/dihydroxycholestanoyl-CoA => choloyl/chenodeoxycholoyl-CoA (module M00862, partly present):
Step 1: (25S)-3alpha,7alpha,12alpha-Trihydroxy-5beta-cholestan-26-oyl-CoA <=> (24E)-3alpha,7alpha,12alpha-Trihydroxy-5beta-cholest-24-enoyl-CoA. Reaction R08735. No gene is listed for this step.
Step 2: (24E)-3alpha,7alpha,12alpha-Trihydroxy-5beta-cholest-24-enoyl-CoA <=> (24R,25R)-3alpha,7alpha,12alpha,24-Tetrahydroxy-5beta-cholestanoyl-CoA. (24R,25R)-3alpha,7alpha,12alpha,24-Tetrahydroxy-5beta-cholestanoyl-CoA <=> (24E)-3alpha,7alpha,12alpha-Trihydroxy-5beta-cholest-24-enoyl-CoA + H2O (R04813, EC 4.2.1.107). Catalysed by (3R)-3-hydroxyacyl-CoA dehydrogenase / 3a,7a,12a-trihydroxy-5b-cholest-24-enoyl-CoA hydratase / enoyl-CoA hydratase 2: Mfe2.
Step 3: (24R,25R)-3alpha,7alpha,12alpha,24-Tetrahydroxy-5beta-cholestanoyl-CoA <=> 3alpha,7alpha,12alpha-Trihydroxy-5beta-24-oxocholestanoyl-CoA. (24R,25R)-3alpha,7alpha,12alpha,24-Tetrahydroxy-5beta-cholestanoyl-CoA + NAD+ <=> 3alpha,7alpha,12alpha-Trihydroxy-5beta-24-oxocholestanoyl-CoA + NADH + H+ (R04812, EC 1.1.1.-). Catalysed by (3R)-3-hydroxyacyl-CoA dehydrogenase / 3a,7a,12a-trihydroxy-5b-cholest-24-enoyl-CoA hydratase / enoyl-CoA hydratase 2: Mfe2.
Step 4: 3alpha,7alpha,12alpha-Trihydroxy-5beta-24-oxocholestanoyl-CoA <=> Choloyl-CoA. Propanoyl-CoA + Choloyl-CoA <=> CoA + 3alpha,7alpha,12alpha-Trihydroxy-5beta-24-oxocholestanoyl-CoA (R03719, EC 2.3.1.176). Catalysed by sterol carrier protein 2: ScpX.
Step 5: New starting compound: (25S)-3alpha,7alpha-Dihydroxy-5beta-cholestanoyl-CoA <=> (24E)-3alpha,7alpha-Dihydroxy-5beta-cholest-24-enoyl-CoA. Reaction R08740. No gene is listed for this step.
Step 6: (24E)-3alpha,7alpha-Dihydroxy-5beta-cholest-24-enoyl-CoA <=> (24R,25R)-3alpha,7alpha,24-Trihydroxy-5beta-cholestanoyl-CoA. (24E)-3alpha,7alpha-Dihydroxy-5beta-cholest-24-enoyl-CoA + H2O <=> (24R,25R)-3alpha,7alpha,24-Trihydroxy-5beta-cholestanoyl-CoA (R04809, EC 4.2.1.107). Catalysed by (3R)-3-hydroxyacyl-CoA dehydrogenase / 3a,7a,12a-trihydroxy-5b-cholest-24-enoyl-CoA hydratase / enoyl-CoA hydratase 2: Mfe2.
Step 7: (24R,25R)-3alpha,7alpha,24-Trihydroxy-5beta-cholestanoyl-CoA <=> 3alpha,7alpha-Dihydroxy-5beta-24-oxocholestanoyl-CoA. (24R,25R)-3alpha,7alpha,24-Trihydroxy-5beta-cholestanoyl-CoA + NAD+ <=> 3alpha,7alpha-Dihydroxy-5beta-24-oxocholestanoyl-CoA + NADH + H+ (R04810, EC 1.1.1.-). Catalysed by (3R)-3-hydroxyacyl-CoA dehydrogenase / 3a,7a,12a-trihydroxy-5b-cholest-24-enoyl-CoA hydratase / enoyl-CoA hydratase 2: Mfe2.
Step 8: 3alpha,7alpha-Dihydroxy-5beta-24-oxocholestanoyl-CoA <=> Chenodeoxycholoyl-CoA. Propanoyl-CoA + Chenodeoxycholoyl-CoA <=> CoA + 3alpha,7alpha-Dihydroxy-5beta-24-oxocholestanoyl-CoA (R04811, EC 2.3.1.176). Catalysed by sterol carrier protein 2: ScpX.

N-glycan biosynthesis, complex type (module M00075, partly present):
Step 1: (GlcNAc)3 (Man)5 (Asn)1 <=> (GlcNAc)3 (Man)3 (Asn)1. G00013 + 2 H2O <=> G00014 + 2 alpha-D-Mannose (R05984, EC 3.2.1.114). Catalysed by alpha-mannosidase II: alpha-Man-IIa (122567772).
Step 2: (GlcNAc)3 (Man)3 (Asn)1 <=> (GlcNAc)4 (Man)3 (Asn)1. UDP-N-acetyl-D-glucosamine + G00014 <=> UDP + G00015 (R05985, EC 2.4.1.143). Catalysed by alpha-1,6-mannosyl-glycoprotein beta-1,2-N-acetylglucosaminyltransferase: Mgat2 (122575461).
Step 3: (GlcNAc)4 (Man)3 (Asn)1 <=> (GlcNAc)5 (Man)3 (Asn)1. UDP-N-acetyl-D-glucosamine + G00015 <=> UDP + G00019 (R05986, EC 2.4.1.144). Catalysed by beta-1,4-mannosyl-glycoprotein beta-1,4-N-acetylglucosaminyltransferase: Mgat3 (122568693).
Step 4: From the product of step 2: (GlcNAc)4 (Man)3 (Asn)1 <=> (GlcNAc)5 (Man)3 (Asn)1. UDP-N-acetyl-D-glucosamine + G00015 <=> UDP + G00020 (R05987, EC 2.4.1.145). Catalysed by alpha-1,3-mannosylglycoprotein beta-1,4-N-acetylglucosaminyltransferase A/B: Mgat4a (122568948).
Step 5: (GlcNAc)5 (Man)3 (Asn)1 <=> (GlcNAc)6 (Man)3 (Asn)1. Reaction R05991. No gene is listed for this step.
Step 6: (GlcNAc)6 (Man)3 (Asn)1 <=> (GlcNAc)7 (Man)3 (Asn)1. Reaction R05992. No gene is listed for this step.
Step 7: From the product of step 2: (GlcNAc)4 (Man)3 (Asn)1 <=> Core fucose. GDP-L-fucose + G00015 <=> GDP + Core fucose (R05988, EC 2.4.1.68). Catalysed by glycoprotein 6-alpha-L-fucosyltransferase: FucT6 (122571431).
Step 8: Core fucose <=> (Gal)2 (GlcNAc)4 (LFuc)1 (Man)3 (Asn)1. Reaction R05989. No gene is listed for this step.
Step 9: (Gal)2 (GlcNAc)4 (LFuc)1 (Man)3 (Asn)1 <=> DS 3. Reaction R05990. No gene is listed for this step.

Pyrimidine deoxyribonucleotide biosynthesis, UDP => dTTP (module M00938, partly present):
Step 1: UDP <=> dUDP. Reaction R02018 (RnrL, RnrS), as in step 7 of module M00053.
Step 2: dUDP <=> dUTP. Reaction R02331 (122565663, awd, nmdyn-D7), as in step 8 of module M00053.
Step 3: dUTP <=> dUMP. Reaction R02100. No gene is listed for this step.
Step 4: dUMP <=> dTMP. dUMP + 5,10-Methylenetetrahydrofolate <=> Dihydrofolate + dTMP (R02101, EC 2.1.1.45). Catalysed by thymidylate synthase: Ts (122576506).
Step 5: dTMP <=> dTDP. ATP + dTMP <=> ADP + dTDP (R02094, EC 2.7.4.9). Catalysed by dTMP kinase: 122565738.
Step 6: dTDP <=> dTTP. ATP + dTDP <=> ADP + dTTP (R02093, EC 2.7.4.6). Catalysed by nucleoside-diphosphate kinase: 122565663, awd, nmdyn-D7.

Heme biosynthesis, bacteria, glutamyl-tRNA => coproporphyrin III => heme (module M00926, partly present):
Step 1: L-Glutamyl-tRNA(Glu) <=> (S)-4-Amino-5-oxopentanoate. Reaction R04109. No gene is listed for this step.
Step 2: (S)-4-Amino-5-oxopentanoate <=> 5-Aminolevulinate. Reaction R02272. No gene is listed for this step.
Step 3: 5-Aminolevulinate <=> Porphobilinogen. Reaction R00036. No gene is listed for this step.
Step 4: Porphobilinogen <=> Hydroxymethylbilane. Reaction R00084 (l(3)02640), as in step 5 of module M00121.
Step 5: Hydroxymethylbilane <=> Uroporphyrinogen III. Reaction R03165 (Uros1), as in step 6 of module M00121.
Step 6: Uroporphyrinogen III <=> Coproporphyrinogen III. Reaction R03197 (Urod), as in step 7 of module M00121.
Step 7: Coproporphyrinogen III <=> Coproporphyrin III. Coproporphyrinogen III + 3 Oxygen <=> Coproporphyrin III + 3 Hydrogen peroxide (R04178, EC 1.3.3.15). Catalysed by protoporphyrinogen/coproporphyrinogen III oxidase: Ppox.
Step 8: Coproporphyrin III <=> Fe-coproporphyrin III. Fe-coproporphyrin III + 2 H+ <=> Coproporphyrin III + Fe2+ (R11329, EC 4.99.1.9). Catalysed by protoporphyrin/coproporphyrin ferrochelatase: FeCH.
Step 9: Fe-coproporphyrin III <=> Heme. Reaction R11522. No gene is listed for this step.

Keratan sulfate degradation (module M00079, partly present):
Step 1: Keratan sulfate <=> (Gal)2 (GlcNAc)2 (S)3. Reaction R07805. No gene is listed for this step.
Step 2: (Gal)2 (GlcNAc)2 (S)3 <=> (Gal)2 (GlcNAc)2 (S)2. Reaction R07806. No gene is listed for this step.
Step 3: (Gal)2 (GlcNAc)2 (S)2 <=> (Gal)1 (GlcNAc)2 (S)2. G01977 + H2O <=> G13073 + D-Galactose (R07807, EC 3.2.1.23). Catalysed by beta-galactosidase: 122573785.
Step 4: (Gal)1 (GlcNAc)2 (S)2 <=> (Gal)1 (GlcNAc)2 (S)1. G13073 + H2O <=> G13074 + Sulfate (R07808, EC 3.1.6.14). Catalysed by N-acetylglucosamine-6-sulfatase: 122568461.
Step 5: (Gal)1 (GlcNAc)2 (S)1 <=> (Gal)1 (GlcNAc)1 (S)1. G13074 + H2O <=> G01391 + N-Acetyl-D-glucosamine (R07809, EC 3.2.1.52). Catalysed by hexosaminidase: Hexo1 (122570474), 122570908.
  Alternative to steps 4-5: (Gal)1 (GlcNAc)2 (S)2 <=> (Gal)1 (GlcNAc)1 (S)1. G13073 + H2O <=> G01391 + N-Acetyl-D-glucosamine 6-sulfate (R07810, EC 3.2.1.52). Catalysed by hexosaminidase: Hexo1, 122570908.

Guanine ribonucleotide degradation, GMP => Urate (module M00959, partly present):
Step 1: GMP <=> Guanosine. GMP + H2O <=> Guanosine + Orthophosphate (R01227, EC 3.1.3.5). Catalysed by 5'-nucleotidase: Nt5b; 5'-nucleotidase: 122574608.
Step 2: Guanosine <=> Guanine. Guanosine + Orthophosphate <=> Guanine + alpha-D-Ribose 1-phosphate (R02147, EC 2.4.2.1). Catalysed by purine-nucleoside phosphorylase: 122571302.
Step 3: Guanine <=> Xanthine. Reaction R01676. No gene is listed for this step.
Step 4: Xanthine <=> Urate. Reaction R02103 (ry, 122576656), as in step 7 of module M00958. Alternatively: Reaction R02107 (ry, 122576656), as in step 7 of module M00958.

Catecholamine biosynthesis, tyrosine => dopamine => noradrenaline => adrenaline (module M00042, partly present):
Step 1: L-Tyrosine <=> 3,4-Dihydroxy-L-phenylalanine. Tetrahydrobiopterin + L-Tyrosine + Oxygen <=> 3,4-Dihydroxy-L-phenylalanine + Dihydrobiopterin + H2O (R01815, EC 1.14.16.2). Catalysed by tyrosine 3-monooxygenase: ple (122568852).
Step 2: 3,4-Dihydroxy-L-phenylalanine <=> Dopamine. 3,4-Dihydroxy-L-phenylalanine <=> Dopamine + CO2 (R02080, EC 4.1.1.28). Catalysed by aromatic-L-amino-acid/L-tryptophan decarboxylase: 122573414, Ddc (122573606).
Step 3: Dopamine <=> L-Noradrenaline. Dopamine + 2 Ascorbate + Oxygen <=> L-Noradrenaline + 2 Monodehydroascorbate + H2O (R02535, EC 1.14.17.1). Catalysed by dopamine beta-monooxygenase: Tbh (122566323).
Step 4: L-Noradrenaline <=> L-Adrenaline. Reaction R02533. No gene is listed for this step.

Dermatan sulfate degradation (module M00076, partly present):
Step 1: Dermatan sulfate <=> (GalNAc)2 (GlcA)1 (LIdoA)1 (S)3. Reaction R07820. No gene is listed for this step.
Step 2: (GalNAc)2 (GlcA)1 (LIdoA)1 (S)3 <=> (GalNAc)2 (GlcA)1 (LIdoA)1 (S)2. G13041 + H2O <=> G13042 + Sulfate (R07821, EC 3.1.6.13). Catalysed by iduronate 2-sulfatase: Ids.
Step 3: (GalNAc)2 (GlcA)1 (LIdoA)1 (S)2 <=> (GalNAc)2 (GlcA)1 (S)2. Reaction R07822. No gene is listed for this step.
Step 4: (GalNAc)2 (GlcA)1 (S)2 <=> (GalNAc)2 (GlcA)1 (S)1. G12336 + H2O <=> G13043 + Sulfate (R07823, EC 3.1.6.12). Catalysed by arylsulfatase B: 122568369, 122574873, 122576984, 122576985.
Step 5: (GalNAc)2 (GlcA)1 (S)1 <=> DWA-2. G13043 + H2O <=> DWA-2 + N-Acetylgalactosamine (R07824, EC 3.2.1.35). Catalysed by hyaluronoglucosaminidase: 122574566.

Glycogen biosynthesis, glucose-1P => glycogen/starch (module M00854, partly present):
Step 1: D-Glucose 1-phosphate <=> UDP-glucose. Reaction R00289 (UGP), as in step 3 of module M00549.
Step 2: UDP-glucose <=> Amylose. UDP-glucose + Amylose <=> UDP + Amylose (R00292, EC 2.4.1.11). Catalysed by glycogen synthase: GlyS (122573341).
Step 3: From the substrate of step 1: D-Glucose 1-phosphate <=> ADP-glucose. Reaction R00948. No gene is listed for this step.
Step 4: ADP-glucose <=> Amylose. Reaction R02421. No gene is listed for this step.
Step 5: Amylose <=> Starch (R02110, EC 2.4.1.18). Catalysed by 1,4-alpha-glucan branching enzyme: AGBE (122572062).

Lipoic acid biosynthesis, plants and bacteria, octanoyl-ACP => dihydrolipoyl-E2/H (module M00881, partly present):
Step 1: Octanoyl-[acp] <=> [Lipoyl-carrier protein E2]-N6-octanoyl-L-lysine. Octanoyl-[acp] + Lipoyl-carrier protein E2 <=> [Lipoyl-carrier protein E2]-N6-octanoyl-L-lysine + Acyl-carrier protein (R12427, EC 2.3.1.181). Catalysed by lipoyltransferase 1: Lipt1 (122565914).
Step 2: [Lipoyl-carrier protein E2]-N6-octanoyl-L-lysine <=> Enzyme N6-(dihydrolipoyl)lysine. [Lipoyl-carrier protein E2]-N6-octanoyl-L-lysine + [Fe-S] cluster scaffold protein carrying a [4Fe-4S]2+ cluster + 2 S-Adenosyl-L-methionine + 2 Reduced [2Fe-2S] ferredoxin + 8 H+ <=> Enzyme N6-(dihydrolipoyl)lysine + [Fe-S] cluster scaffold protein + 2 Hydrogen sulfide + 4 Fe2+ + 2 L-Methionine + 2 5'-Deoxyadenosine + 2 Oxidized [2Fe-2S] ferredoxin (R12423, EC 2.8.1.8). Catalysed by lipoyl synthase: Las (122567082).
Step 3: From the substrate of step 1: Octanoyl-[acp] <=> [Glycine cleavage system H]-N6-octanoyl-L-lysine. Reaction R12428. No gene is listed for this step.
Step 4: [Glycine cleavage system H]-N6-octanoyl-L-lysine <=> Dihydrolipoylprotein. [Glycine cleavage system H]-N6-octanoyl-L-lysine + [Fe-S] cluster scaffold protein carrying a [4Fe-4S]2+ cluster + 2 S-Adenosyl-L-methionine + 2 Reduced [2Fe-2S] ferredoxin + 8 H+ <=> Dihydrolipoylprotein + [Fe-S] cluster scaffold protein + 2 Hydrogen sulfide + 4 Fe2+ + 2 L-Methionine + 2 5'-Deoxyadenosine + 2 Oxidized [2Fe-2S] ferredoxin (R12424, EC 2.8.1.8). Catalysed by lipoyl synthase: Las.

GABA biosynthesis, eukaryotes, putrescine => GABA (module M00135, partly present):
Step 1: Putrescine <=> N-Acetylputrescine. Reaction R01156. No gene is listed for this step.
Step 2: N-Acetylputrescine <=> N4-Acetylaminobutanal. N-Acetylputrescine + H2O + Oxygen <=> N4-Acetylaminobutanal + Ammonia + Hydrogen peroxide (R04025, EC 1.4.3.4). Catalysed by monoamine oxidase: 122573732.
Step 3: N4-Acetylaminobutanal <=> 4-Acetamidobutanoate. N4-Acetylaminobutanal + NAD+ + H2O <=> 4-Acetamidobutanoate + NADH + H+ (R05050, EC 1.2.1.3). Catalysed by aldehyde dehydrogenase (NAD+): Aldh, 122577193; aldehyde dehydrogenase family 7 member A1: Aldh7A1.
Step 4: 4-Acetamidobutanoate <=> 4-Aminobutanoate. Reaction R01987. No gene is listed for this step.

Glycosaminoglycan biosynthesis, chondroitin sulfate backbone (module M00058, partly present):
Step 1: (Gal)2 (GlcA)1 (Xyl)1 (Ser)1 <=> (Gal)2 (GalNAc)1 (GlcA)1 (Xyl)1 (Ser)1. Reaction R05929. No gene is listed for this step.
Step 2: (Gal)2 (GalNAc)1 (GlcA)1 (Xyl)1 (Ser)1 <=> (Gal)2 (GalNAc)1 (GlcA)2 (Xyl)1 (Ser)1. UDP-D-glucuronate + G00158 <=> UDP + G00159 (R05931, EC 2.4.1.226). Catalysed by chondroitin polymerizing factor: Chpf (122572913); chondroitin sulfate synthase: Chsy (122574091).
